Transport, periplasmatic in Acinetobacter baumannii NIPH 615 (part 2 of 2)
Subsystem of AGORA2 Acinetobacter baumannii NIPH 615, a genome-scale metabolic model of Acinetobacter baumannii NIPH 615, version 2.01. It holds 311 reactions.

153. Transport of Glycylleucine by the Apical Pept1 Amino Acid Transporters, periplasmatic
   Glycylleucine [periplasm] + H+ [periplasm] -> Glycylleucine [cytosol] + H+ [cytosol]

154. Glycyl-L-methionine diffusion extracellular to periplasm
   Glycyl-L-methionine [extracellular space] <-> Glycyl-L-methionine [periplasm]

155. Glycyl-L-methionine transport via ABC system, periplasmatic
   ATP [cytosol] + Glycyl-L-methionine [periplasm] + H2O [cytosol] -> ADP [cytosol] + Glycyl-L-methionine [cytosol] + H+ [cytosol] + phosphate [cytosol]

156. Glycylphenylalanine diffusion extracellular to periplasm
   Glycylphenylalanine [extracellular space] <-> Glycylphenylalanine [periplasm]

157. Glycyl-L-phenylalanine transport via ABC system, periplasmatic
   ATP [cytosol] + Glycylphenylalanine [periplasm] + H2O [cytosol] -> ADP [cytosol] + Glycylphenylalanine [cytosol] + H+ [cytosol] + phosphate [cytosol]

158. Glycylproline diffusion extracellular to periplasm
   Glycylproline [extracellular space] <-> Glycylproline [periplasm]

159. Glycyl-L-proline transport via ABC system, periplasmatic
   ATP [cytosol] + Glycylproline [periplasm] + H2O [cytosol] -> ADP [cytosol] + Glycylproline [cytosol] + H+ [cytosol] + phosphate [cytosol]

160. Glycyl-L-tyrosine diffusion extracellular to periplasm
   Glycyl-L-tyrosine [extracellular space] <-> Glycyl-L-tyrosine [periplasm]

161. Glycyl-L-tyrosine transport via ABC system, periplasmatic
   ATP [cytosol] + Glycyl-L-tyrosine [periplasm] + H2O [cytosol] -> ADP [cytosol] + Glycyl-L-tyrosine [cytosol] + H+ [cytosol] + phosphate [cytosol]

162. Glycine diffusion extracellular to periplasm
   Glycine [extracellular space] <-> Glycine [periplasm]

163. Glycine Reversible Transport via Proton Symport, periplasmatic
   Glycine [periplasm] + H+ [periplasm] <-> Glycine [cytosol] + H+ [cytosol]

164. Water diffusion extracellular to periplasm
   H2O [extracellular space] <-> H2O [periplasm]

165. H2O Transport via Diffusion, periplasmatic
   H2O [periplasm] <-> H2O [cytosol]

166. Malonate diffusion extracellular to periplasm
   Malonate [extracellular space] <-> Malonate [periplasm]

167. Transport of malonate [extraorganism-cytosol](secondary symport), periplasmatic
   Malonate [periplasm] + Sodium [periplasm] <-> Malonate [cytosol] + Sodium [cytosol]

168. hexanesulfonate diffusion extracellular to periplasm
   hexanesulfonate [extracellular space] <-> hexanesulfonate [periplasm]

169. hexanesulfonate transport via ABC system, periplasmatic
   ATP [cytosol] + H2O [cytosol] + hexanesulfonate [periplasm] -> ADP [cytosol] + H+ [cytosol] + hexanesulfonate [cytosol] + phosphate [cytosol]

170. Mercury (Hg+2) ABC transporter, periplasmatic
   ATP [cytosol] + H2O [cytosol] + Hg2+ [cytosol] -> ADP [cytosol] + H+ [cytosol] + Hg2+ [periplasm] + phosphate [cytosol]

171. Hg2+ diffusion extracellular to periplasm
   Hg2+ [extracellular space] <-> Hg2+ [periplasm]

172. L-histidine diffusion extracellular to periplasm
   L-histidine [extracellular space] <-> L-histidine [periplasm]

173. Transport of L-Histidine by Y+ Transporter, periplasmatic
   L-histidine [cytosol] <-> L-histidine [periplasm]

174. L-histidine transport via ABC system, periplasmatic, EC 3.6.3.21
   ATP [cytosol] + H2O [cytosol] + L-histidine [periplasm] -> ADP [cytosol] + H+ [cytosol] + L-histidine [cytosol] + phosphate [cytosol]

175. L histidine transport in via proton symport, periplasmatic
   H+ [periplasm] + L-histidine [periplasm] -> H+ [cytosol] + L-histidine [cytosol]

176. Hypoxanthine diffusion extracellular to periplasm
   Hypoxanthine [extracellular space] <-> Hypoxanthine [periplasm]

177. Hypoxanthine Transport, periplasmatic
   Hypoxanthine [periplasm] <-> Hypoxanthine [cytosol]

178. proton diffusion extracellular to periplasm
   H+ [extracellular space] <-> H+ [periplasm]

179. L-isoleucine diffusion extracellular to periplasm
   L-isoleucine [extracellular space] <-> L-isoleucine [periplasm]

180. L-isoleucine reversible transport via proton symport, periplasmatic
   H+ [periplasm] + L-isoleucine [periplasm] <-> H+ [cytosol] + L-isoleucine [cytosol]

181. Isethionic acid diffusion extracellular to periplasm
   Isethionic acid [extracellular space] <-> Isethionic acid [periplasm]

182. isethionate transport via ABC system, periplasmatic
   ATP [cytosol] + H2O [cytosol] + Isethionic acid [periplasm] -> ADP [cytosol] + H+ [cytosol] + Isethionic acid [cytosol] + phosphate [cytosol]

183. D-lactate diffusion extracellular to periplasm
   D-lactate [extracellular space] <-> D-lactate [periplasm]

184. D-Lactate Transport via Proton Symport, periplasmatic
   H+ [periplasm] + D-lactate [periplasm] <-> H+ [cytosol] + D-lactate [cytosol]

185. L-lactate diffusion extracellular to periplasm
   L-lactate [extracellular space] <-> L-lactate [periplasm]

186. L-Lactate Reversible Transport via Proton Symport, periplasmatic
   H+ [periplasm] + L-lactate [periplasm] <-> H+ [cytosol] + L-lactate [cytosol]

187. L-cysteate(1-) diffusion extracellular to periplasm
   L-cysteate(1-) [extracellular space] <-> L-cysteate(1-) [periplasm]

188. L-cysteate transport via ABC system, periplasmatic
   L-cysteate(1-) [periplasm] + ATP [cytosol] + H2O [cytosol] -> L-cysteate(1-) [cytosol] + ADP [cytosol] + H+ [cytosol] + phosphate [cytosol]

189. L-leucine diffusion extracellular to periplasm
   L-leucine [extracellular space] <-> L-leucine [periplasm]

190. L-leucine reversible transport via proton symport, periplasmatic
   H+ [periplasm] + L-leucine [periplasm] <-> H+ [cytosol] + L-leucine [cytosol]

191. L-lysine diffusion extracellular to periplasm
   L-lysine [extracellular space] <-> L-lysine [periplasm]

192. L-lysine transport out via proton antiport (cytoplasm to extracellular), periplasmatic
   H+ [periplasm] + L-lysine [cytosol] -> H+ [cytosol] + L-lysine [periplasm]

193. Maltose diffusion extracellular to periplasm
   Maltose [extracellular space] <-> Maltose [periplasm]

194. maltose transport via PEP:Pyr PTS, periplasmatic
   Maltose [periplasm] + Phosphoenolpyruvate [cytosol] -> Maltose 6-phosphate [cytosol] + Pyruvate [cytosol]

195. (S)-malate(2-) diffusion extracellular to periplasm
   L-malate [extracellular space] <-> L-malate [periplasm]

196. Malate transport via proton symport (2 H), periplasmatic
   2 H+ [periplasm] + L-malate [periplasm] -> 2 H+ [cytosol] + L-malate [cytosol]

197. L-malate reversible transport via proton symport, periplasmatic
   H+ [periplasm] + L-malate [periplasm] <-> H+ [cytosol] + L-malate [cytosol]

198. D-Mannose diffusion extracellular to periplasm
   D-Mannose [extracellular space] <-> D-Mannose [periplasm]

199. D-mannose transport via PEP:Pyr PTS, periplasmatic
   D-Mannose [periplasm] + Phosphoenolpyruvate [cytosol] -> D-Mannose 6-phosphate [cytosol] + Pyruvate [cytosol]

200. methanol diffusion extracellular to periplasm
   methanol [extracellular space] <-> methanol [periplasm]

201. Methanol Diffusion, periplasmatic
   methanol [periplasm] <-> methanol [cytosol]

202. L-methionyl-L-alanine diffusion extracellular to periplasm
   L-methionyl-L-alanine [extracellular space] <-> L-methionyl-L-alanine [periplasm]

203. L-methionyl-L-alanine transport via ABC system, periplasmatic
   ATP [cytosol] + H2O [cytosol] + L-methionyl-L-alanine [periplasm] -> ADP [cytosol] + H+ [cytosol] + L-methionyl-L-alanine [cytosol] + phosphate [cytosol]

204. L-methionine-R-sulfoxide diffusion extracellular to periplasm
   L-methionine-R-sulfoxide [extracellular space] <-> L-methionine-R-sulfoxide [periplasm]

205. L-methionine R-oxide transport via ABC system, periplasmatic
   ATP [cytosol] + H2O [cytosol] + L-methionine-R-sulfoxide [periplasm] -> ADP [cytosol] + H+ [cytosol] + L-methionine-R-sulfoxide [cytosol] + phosphate [cytosol]

206. L-Methionine Sulfoxide diffusion extracellular to periplasm
   L-Methionine Sulfoxide [extracellular space] <-> L-Methionine Sulfoxide [periplasm]

207. L-methionine S-oxide transport via ABC system, periplasmatic
   ATP [cytosol] + H2O [cytosol] + L-Methionine Sulfoxide [periplasm] -> ADP [cytosol] + H+ [cytosol] + L-Methionine Sulfoxide [cytosol] + phosphate [cytosol]

208. D-Methionine diffusion extracellular to periplasm
   D-Methionine [extracellular space] <-> D-Methionine [periplasm]

209. D-methionine transport via ABC system, periplasmatic
   ATP [cytosol] + H2O [cytosol] + D-Methionine [periplasm] -> ADP [cytosol] + H+ [cytosol] + D-Methionine [cytosol] + phosphate [cytosol]

210. L-methionine diffusion extracellular to periplasm
   L-methionine [extracellular space] <-> L-methionine [periplasm]

211. L-methionine transport via ABC system, periplasmatic
   ATP [cytosol] + H2O [cytosol] + L-methionine [periplasm] -> ADP [cytosol] + H+ [cytosol] + L-methionine [cytosol] + phosphate [cytosol]

212. magnesium diffusion extracellular to periplasm
   magnesium [extracellular space] <-> magnesium [periplasm]

213. magnesium transport via ABC system, periplasmatic
   ATP [cytosol] + H2O [cytosol] + magnesium [periplasm] -> ADP [cytosol] + H+ [cytosol] + magnesium [cytosol] + phosphate [cytosol]

214. magnesium transport in/out via permease (no H+), periplasmatic
   magnesium [cytosol] <-> magnesium [periplasm]

215. Menaquinone Secretion/ Uptake (Menaquinone 8), periplasmatic
   Menaquinone 8 [cytosol] <-> Menaquinone 8 [periplasm]

216. Menaquinone 8 diffusion extracellular to periplasm
   Menaquinone 8 [extracellular space] <-> Menaquinone 8 [periplasm]

217. Mn2+ diffusion extracellular to periplasm
   Mn2+ [extracellular space] <-> Mn2+ [periplasm]

218. manganese transport in via proton symport, periplasmatic
   H+ [periplasm] + Mn2+ [periplasm] -> H+ [cytosol] + Mn2+ [cytosol]

219. D-Mannitol diffusion extracellular to periplasm
   D-Mannitol [extracellular space] <-> D-Mannitol [periplasm]

220. mannitol transport via PEP:Pyr PTS, periplasmatic
   D-Mannitol [periplasm] + Phosphoenolpyruvate [cytosol] -> D-Mannitol 1-phosphate [cytosol] + Pyruvate [cytosol]

221. 3-(n-Morpholino)Propanesulfonic Acid diffusion extracellular to periplasm
   3-(n-Morpholino)Propanesulfonic Acid [extracellular space] <-> 3-(n-Morpholino)Propanesulfonic Acid [periplasm]

222. MOPS transport via ABC system, periplasmatic
   ATP [cytosol] + H2O [cytosol] + 3-(n-Morpholino)Propanesulfonic Acid [periplasm] -> ADP [cytosol] + H+ [cytosol] + 3-(n-Morpholino)Propanesulfonic Acid [cytosol] + phosphate [cytosol]

223. methanesulfonate diffusion extracellular to periplasm
   methanesulfonate [extracellular space] <-> methanesulfonate [periplasm]

224. methanesulfonate transport via ABC system (periplasm), periplasmatic
   ATP [cytosol] + H2O [cytosol] + methanesulfonate [periplasm] -> ADP [cytosol] + H+ [cytosol] + methanesulfonate [cytosol] + phosphate [cytosol]

225. Sodium diffusion extracellular to periplasm
   Sodium [extracellular space] <-> Sodium [periplasm]

226. Nicotinate diffusion extracellular to periplasm
   Nicotinate [extracellular space] <-> Nicotinate [periplasm]

227. Uptake of Nicotinic Acid , periplasmatic
   Nicotinate [periplasm] -> Nicotinate [cytosol]

228. Nitrosochloramphenicol diffusion extracellular to periplasm
   Nitrosochloramphenicol [extracellular space] <-> Nitrosochloramphenicol [periplasm]

229. Nitrosochloramphenicol transport, reversible, hypothetical reaction, periplasmatic
   Nitrosochloramphenicol [periplasm] <-> Nitrosochloramphenicol [cytosol]

230. Transport of Ammonium ion, periplasmatic
   Ammonium [periplasm] <-> Ammonium [cytosol]

231. Ammonium diffusion extracellular to periplasm
   Ammonium [extracellular space] <-> Ammonium [periplasm]

232. Nitrite diffusion extracellular to periplasm
   Nitrite [extracellular space] <-> Nitrite [periplasm]

233. Nitrate diffusion extracellular to periplasm
   Nitrate [extracellular space] <-> Nitrate [periplasm]

234. nitrate transport via ABC system, periplasmatic, EC 3.6.3.26
   ATP [cytosol] + H2O [cytosol] + Nitrate [periplasm] -> ADP [cytosol] + H+ [cytosol] + Nitrate [cytosol] + phosphate [cytosol]

235. nitrate transport in via proton symport, periplasmatic
   H+ [periplasm] + Nitrate [periplasm] -> H+ [cytosol] + Nitrate [cytosol]

236. Nitrazepam, Benzalin, Neozepam diffusion extracellular to periplasm
   Nitrazepam, Benzalin, Neozepam [extracellular space] <-> Nitrazepam, Benzalin, Neozepam [periplasm]

237. Nitrazepam transport, reversible, hypothetical reaction, periplasmatic
   Nitrazepam, Benzalin, Neozepam [periplasm] <-> Nitrazepam, Benzalin, Neozepam [cytosol]

238. O2 transport in via diffusion, periplasmatic
   O2 [periplasm] -> O2 [cytosol]

239. O2 diffusion extracellular to periplasm
   O2 [extracellular space] <-> O2 [periplasm]

240. octadecanoate (n-C18:0) diffusion extracellular to periplasm
   octadecanoate (n-C18:0) [extracellular space] <-> octadecanoate (n-C18:0) [periplasm]

241. Octadecanoate transport via proton symport, periplasmatic
   H+ [periplasm] + octadecanoate (n-C18:0) [periplasm] -> H+ [cytosol] + octadecanoate (n-C18:0) [cytosol]

242. Oxalate secretion by diffusion, periplasmatic
   oxalate(2-) [cytosol] -> oxalate(2-) [periplasm]

243. oxalate(2-) diffusion extracellular to periplasm
   oxalate(2-) [extracellular space] <-> oxalate(2-) [periplasm]

244. phenylacetate diffusion extracellular to periplasm
   phenylacetate [extracellular space] <-> phenylacetate [periplasm]

245. phenylacetate transport in via proton symporter, periplasmatic
   H+ [periplasm] + phenylacetate [periplasm] <-> H+ [cytosol] + phenylacetate [cytosol]

246. Lead diffusion extracellular to periplasm
   Lead [extracellular space] <-> Lead [periplasm]

247. Lead (Pb+2) ABC transporter, periplasmatic
   ATP [cytosol] + H2O [cytosol] + Lead [cytosol] -> ADP [cytosol] + H+ [cytosol] + Lead [periplasm] + phosphate [cytosol]

248. Protoheme diffusion extracellular to periplasm
   Protoheme [extracellular space] <-> Protoheme [periplasm]

249. Heme transport via ABC system, periplasmatic
   ATP [cytosol] + H2O [cytosol] + Protoheme [periplasm] -> ADP [cytosol] + H+ [cytosol] + Protoheme [cytosol] + phosphate [cytosol]

250. L-phenylalanine diffusion extracellular to periplasm
   L-phenylalanine [extracellular space] <-> L-phenylalanine [periplasm]

251. L-phenylalanine transport via proton symport, periplasmatic
   H+ [periplasm] + L-phenylalanine [periplasm] -> H+ [cytosol] + L-phenylalanine [cytosol]

252. Transport of L-Phenylalanine  via Diffusion, periplasmatic
   L-phenylalanine [periplasm] <-> L-phenylalanine [cytosol]

253. keto-phenylpyruvate diffusion extracellular to periplasm
   keto-phenylpyruvate [extracellular space] <-> keto-phenylpyruvate [periplasm]

254. Phenylpyruvate transport in via proton symport reversible, periplasmatic
   H+ [periplasm] + keto-phenylpyruvate [periplasm] <-> H+ [cytosol] + keto-phenylpyruvate [cytosol]

255. Pimelate diffusion extracellular to periplasm
   Pimelate [extracellular space] <-> Pimelate [periplasm]

256. pimelate transport via diffusion, reversible, periplasmatic
   Pimelate [periplasm] <-> Pimelate [cytosol]

257. phosphate transport via ABC system, periplasmatic
   ATP [cytosol] + H2O [cytosol] + phosphate [periplasm] -> ADP [cytosol] + H+ [cytosol] + 2 phosphate [cytosol]

258. PIt6b irreversible, periplasmatic
   H+ [periplasm] + phosphate [periplasm] -> H+ [cytosol] + phosphate [cytosol]

259. PIt7ir, periplasmatic
   3 Sodium [periplasm] + phosphate [periplasm] -> 3 Sodium [cytosol] + phosphate [cytosol]

260. hydrogenphosphate diffusion extracellular to periplasm
   phosphate [extracellular space] <-> phosphate [periplasm]

261. (R)-Pantothenate diffusion extracellular to periplasm
   (R)-Pantothenate [extracellular space] <-> (R)-Pantothenate [periplasm]

262. Pantothenate sodium symporter, periplasmatic
   Sodium [periplasm] + (R)-Pantothenate [periplasm] -> Sodium [cytosol] + (R)-Pantothenate [cytosol]

263. Diphosphate export via proton symport, periplasmatic
   H+ [cytosol] + Diphosphate [cytosol] -> H+ [periplasm] + Diphosphate [periplasm]

264. Diphosphate diffusion extracellular to periplasm
   Diphosphate [extracellular space] <-> Diphosphate [periplasm]

265. L-proline diffusion extracellular to periplasm
   L-proline [extracellular space] <-> L-proline [periplasm]

266. Transport of Proline via Pat4, periplasmatic
   L-proline [periplasm] <-> L-proline [cytosol]

267. L-proline transport via ABC system, periplasmatic
   ATP [cytosol] + H2O [cytosol] + L-proline [periplasm] -> ADP [cytosol] + H+ [cytosol] + phosphate [cytosol] + L-proline [cytosol]

268. L proline transport in via proton symport, periplasmatic
   H+ [periplasm] + L-proline [periplasm] -> H+ [cytosol] + L-proline [cytosol]

269. Na+/Proline-L Symporter, periplasmatic
   Sodium [periplasm] + L-proline [periplasm] -> Sodium [cytosol] + L-proline [cytosol]

270. R406 diffusion extracellular to periplasm
   R406 [extracellular space] <-> R406 [periplasm]

271. R788 (Fostamatinib) diffusion extracellular to periplasm
   R788 (Fostamatinib) [extracellular space] <-> R788 (Fostamatinib) [periplasm]

272. Riboflavin diffusion extracellular to periplasm
   Riboflavin [extracellular space] <-> Riboflavin [periplasm]

273. riboflavin transport in via proton symport reversible, periplasmatic
   H+ [periplasm] + Riboflavin [periplasm] <-> H+ [cytosol] + Riboflavin [cytosol]

274. Salicin diffusion extracellular to periplasm
   Salicin [extracellular space] <-> Salicin [periplasm]

275. salicin transport via PEP:Pyr PTS, periplasmatic
   Phosphoenolpyruvate [cytosol] + Salicin [periplasm] -> Pyruvate [cytosol] + Salicin 6-phosphate [cytosol]

276. D-glucitol diffusion extracellular to periplasm
   D-glucitol [extracellular space] <-> D-glucitol [periplasm]

277. D sorbitol transport via PEPPyr PTS, periplasmatic
   Phosphoenolpyruvate [cytosol] + D-glucitol [periplasm] -> Pyruvate [cytosol] + D-Sorbitol 6-phosphate [cytosol]

278. D-serine diffusion extracellular to periplasm
   D-serine [extracellular space] <-> D-serine [periplasm]

279. d_Serine transport via proton symport, periplasmatic
   H+ [periplasm] + D-serine [periplasm] <-> H+ [cytosol] + D-serine [cytosol]

280. L-serine diffusion extracellular to periplasm
   L-serine [extracellular space] <-> L-serine [periplasm]

281. L-serine reversible transport via proton symport, periplasmatic
   H+ [periplasm] + L-serine [periplasm] <-> H+ [cytosol] + L-serine [cytosol]

282. sulfate diffusion extracellular to periplasm
   sulfate [extracellular space] <-> sulfate [periplasm]

283. sulfate transport in via proton symport, periplasmatic
   H+ [periplasm] + sulfate [periplasm] <-> H+ [cytosol] + sulfate [cytosol]

284. sulfate transport via ABC system, periplasmatic, EC 3.6.3.25
   ATP [cytosol] + H2O [cytosol] + sulfate [periplasm] -> ADP [cytosol] + H+ [cytosol] + phosphate [cytosol] + sulfate [cytosol]

285. Spermidine diffusion extracellular to periplasm
   Spermidine [extracellular space] <-> Spermidine [periplasm]

286. spermidine transport via ABC system, periplasmatic, EC 3.6.3.31
   ATP [cytosol] + H2O [cytosol] + Spermidine [periplasm] -> ADP [cytosol] + H+ [cytosol] + phosphate [cytosol] + Spermidine [cytosol]

287. Succinate diffusion extracellular to periplasm
   Succinate [extracellular space] <-> Succinate [periplasm]

288. succinate transport via proton symport (2 H), periplasmatic
   2 H+ [periplasm] + Succinate [periplasm] -> 2 H+ [cytosol] + Succinate [cytosol]

289. Succinate transport via diffusion, periplasmatic
   Succinate [cytosol] <-> Succinate [periplasm]

290. Sucrose diffusion extracellular to periplasm
   Sucrose [extracellular space] <-> Sucrose [periplasm]

291. sucrose transport via PEP:Pyr PTS, periplasmatic
   Phosphoenolpyruvate [cytosol] + Sucrose [periplasm] -> Pyruvate [cytosol] + Sucrose 6-phosphate [cytosol]

292. sulfoacetate diffusion extracellular to periplasm
   sulfoacetate [extracellular space] <-> sulfoacetate [periplasm]

293. sulfoacetate transport via ABC system, periplasmatic
   ATP [cytosol] + H2O [cytosol] + sulfoacetate [periplasm] -> ADP [cytosol] + H+ [cytosol] + phosphate [cytosol] + sulfoacetate [cytosol]

294. Taurine diffusion extracellular to periplasm
   Taurine [extracellular space] <-> Taurine [periplasm]

295. taurine transport via ABC system, periplasmatic, EC 3.6.3.36
   ATP [cytosol] + H2O [cytosol] + Taurine [periplasm] -> ADP [cytosol] + H+ [cytosol] + phosphate [cytosol] + Taurine [cytosol]

296. Thiamin diffusion extracellular to periplasm
   Thiamin [extracellular space] <-> Thiamin [periplasm]

297. Thiamine Transport in via Proton Antiport, periplasmatic
   H+ [cytosol] + Thiamin [periplasm] <-> H+ [periplasm] + Thiamin [cytosol]

298. Trehalose diffusion extracellular to periplasm
   Trehalose [extracellular space] <-> Trehalose [periplasm]

299. trehalose transport via PEP:Pyr PTS, periplasmatic, EC 2.7.1.69
   Phosphoenolpyruvate [cytosol] + Trehalose [periplasm] -> Pyruvate [cytosol] + alpha,alpha-Trehalose 6-phosphate [cytosol]

300. L-tryptophan diffusion extracellular to periplasm
   L-tryptophan [extracellular space] <-> L-tryptophan [periplasm]

301. L-tryptophan reversible transport via proton symport, periplasmatic
   H+ [periplasm] + L-tryptophan [periplasm] <-> H+ [cytosol] + L-tryptophan [cytosol]

302. thiosulfate(2-) diffusion extracellular to periplasm
   thiosulfate(2-) [extracellular space] <-> thiosulfate(2-) [periplasm]

303. thiosulfate transport via ABC system, periplasmatic, EC 3.6.3.25
   ATP [cytosol] + H2O [cytosol] + thiosulfate(2-) [periplasm] -> ADP [cytosol] + H+ [cytosol] + phosphate [cytosol] + thiosulfate(2-) [cytosol]

304. L-tyrosine diffusion extracellular to periplasm
   L-tyrosine [extracellular space] <-> L-tyrosine [periplasm]

305. L-tyrosine reversible transport via proton symport, periplasmatic
   H+ [periplasm] + L-tyrosine [periplasm] <-> H+ [cytosol] + L-tyrosine [cytosol]

306. uracil diffusion extracellular to periplasm
   uracil [extracellular space] <-> uracil [periplasm]

307. uracil transport in via proton symport, periplasmatic
   H+ [periplasm] + uracil [periplasm] -> H+ [cytosol] + uracil [cytosol]

308. L-valine diffusion extracellular to periplasm
   L-valine [extracellular space] <-> L-valine [periplasm]

309. L-valine reversible transport via proton symport, periplasmatic
   H+ [periplasm] + L-valine [periplasm] <-> H+ [cytosol] + L-valine [cytosol]

310. Xanthine diffusion extracellular to periplasm
   Xanthine [extracellular space] <-> Xanthine [periplasm]

311. xanthine transport in via proton symport, periplasmatic
   H+ [periplasm] + Xanthine [periplasm] -> H+ [cytosol] + Xanthine [cytosol]